Organism: Mus musculus
Category: Metabolic

Steps
1. NADH + Dihydroxyacetone phosphate + Hydrogen Ion => NAD + Glycerol 3-phosphate; catalyst: Glycerol-3-phosphate dehydrogenase [NAD(+)], cytoplasmic (Gpd1)
2. Octanoyl-CoA + Glycerol 3-phosphate => Coenzyme A + LPA(8:0/0:0); catalyst: Glycerol-3-phosphate acyltransferase 1, mitochondrial (Gpam)
3. Transport: LPA(8:0/0:0) [Mitochondrial Outer Membrane] => LPA(8:0/0:0) [Endoplasmic Reticulum Membrane]
4. LPA(8:0/0:0) + Tridecanoyl-CoA => Coenzyme A + PA(8:0/13:0); catalyst: 1-acyl-sn-glycerol-3-phosphate acyltransferase beta (Agpat2)
5. Water + PA(8:0/13:0) => DG(8:0/13:0/0:0) + Phosphate; catalyst: Phosphatidate phosphatase LPIN1 (Lpin1)
6. DG(8:0/13:0/0:0) + Isopentadecanoyl-CoA => TG(8:0/13:0/i-15:0) + Coenzyme A; catalyst: Diacylglycerol O-acyltransferase 1 (Dgat1)

Linked pathways
Glycolysis via Dihydroxyacetone phosphate

Proteins
Diacylglycerol O-acyltransferase 1 (Dgat1, Q9Z2A7); Glycerol-3-phosphate acyltransferase 1, mitochondrial (Gpam, Q61586); Phosphatidate phosphatase LPIN1 (Lpin1, Q91ZP3); 1-acyl-sn-glycerol-3-phosphate acyltransferase beta (Agpat2, Q8K3K7); Glycerol-3-phosphate dehydrogenase [NAD(+)], cytoplasmic (Gpd1, P13707)

Metabolites
Coenzyme A; DG(8:0/13:0/0:0); Dihydroxyacetone phosphate; Glycerol 3-phosphate; Hydrogen Ion; Isopentadecanoyl-CoA; LPA(8:0/0:0); NAD; NADH; Octanoyl-CoA; PA(8:0/13:0); Phosphate; TG(8:0/13:0/i-15:0); Tridecanoyl-CoA; Water

Summary
A triglyceride (TG, triacylglycerol, TAG, or triacylglyceride) is an ester derived from glycerol and three fatty acids. Triglycerides are the main constituents of body fat in humans and other animals, as well as vegetable fat. They are also present in the blood to enable the bidirectional transference of adipose fat and blood glucose from the liver, and are a major component of human skin oils (Wikipedia). De novo biosynthesis of triglycerides is also known as the phosphatidic acid pathway, and it is mainly associated with the liver and adipose tissue. All membrane-localized enzymes are coloured dark green in the image. First, dihydroxyacetone phosphate (or glycerone phosphate) from glycolysis is used by the cytosolic enzyme glycerol-3-phosphate dehydrogenase [NAD(+)] to synthesize sn-glycerol 3-phosphate. Second, the mitochondrial outer membrane enzyme glycerol-3-phosphate acyltransferase esterifies an acyl-group to the sn-1 position of sn-glycerol 3-phosphate to form 1-acyl-sn-glycerol 3-phosphate (lysophosphatidic acid or LPA). The next three steps are localized to the endoplasmic reticulum membrane. The enzyme 1-acyl-sn-glycerol-3-phosphate acyltransferase converts LPA into phosphatidic acid (1,2-diacyl-sn-glycerol 3-phosphate) by esterifying an acyl-group to the sn-2 position of the glycerol backbone. Next, magnesium-dependent phosphatidate phosphatase catalyzes the conversion of phosphatidic acid into diacylglycerol. Last, the enzyme diacylglycerol O-acyltransferase synthesizes triacylglycerol from diacylglycerol and a fatty acyl-CoA.

Pathway: De Novo Triacylglycerol Biosynthesis TG(8:0/13:0/i-15:0) (SMP0102779, PW103819)